Methylibium_0 (cgj-tang/MAMBO_MCMC_run): Exchange and demand reactions
Organism: an organism or community that the file does not name
92 reactions.

Boundary reactions, extracellular_0, both ways: met-L-ala-L; L-Valine; Ala-Leu; Mg; Gly-Cys; H+; fe3; Citrate; Vitamin B12; methanesulfonate; K+; Zn2+; Phosphate; Gly-Tyr; Sulfate; L-Lysine; Fumarate; Spermidine; Dulcose; Sulfoacetate; Cys-Gly; ala-L-glu-L; D-Glucose; gly-asp-L; D-Fructose; hexanesulfonate; Salicin; H2S2O3; Ala-His; Nicotinamide ribonucleotide; Gly-Leu; L-Aspartate; Aminoethanol; ala-L-asp-L; D-Mannitol; Taurine; Sorbitol; Ala-Gln; L-Isoleucine; NH3; L-Glutamine; L-Leucine; Succinate; Fe(III)dicitrate; Fe2+; Isethionate; Cl-; gly-glu-L; Mn2+; GLUM; PPi; ethanesulfonate; Gly-Gln; gly-asn-L; Cd2+; Ca2+; L-Cysteate; Hg2+; butanesulfonate; L-Lactate; L-alanylglycine; MOPS; N-Acetyl-D-glucosamine; Cbl; Nitrate; Gly-Met; Cu2+; Pb; Co2+; TRHL; D-Mannose; Sucrose; Gly-Phe; Urea; Putrescine; Vitamin B12r; Maltose; ala-L-Thr-L; gly-pro-L; L-Glutamate; Ursin; Nitrite; H2O; CO2; O2; Guanosine; Menaquinone 7; Thiamine phosphate; Riboflavin; Cobinamide; Folate.

Boundary reactions, cytosol_0, both ways: Biomass.